Organism: Homo sapiens
Category: Metabolic

## Description
A triglyceride (TG, triacylglycerol, TAG, or triacylglyceride) is an ester derived from glycerol and three fatty acids. Triglycerides are the main constituents of body fat in humans and other animals, as well as vegetable fat. They are also present in the blood to enable the bidirectional transference of adipose fat and blood glucose from the liver, and are a major component of human skin oils. (Wikipedia) De novo biosynthesis of triglycerides is also known as the phosphatidic acid pathway, and it is mainly associated with the liver and adipose tissue. All membrane-localized enzymes are coloured dark green in the image. First, dihydroxyacetone phosphate (or glycerone phosphate) from glycolysis is used by the cytosolic enzyme glycerol-3-phosphate dehydrogenase [NAD(+)] to synthesize sn-glycerol 3-phosphate. Second, the mitochondrial outer membrane enzyme glycerol-3-phosphate acyltransferase esterifies an acyl-group to the sn-1 position of sn-glycerol 3-phosphate to form 1-acyl-sn-glycerol 3-phosphate (lysophosphatidic acid or LPA). The next three steps are localized to the endoplasmic reticulum membrane. The enzyme 1-acyl-sn-glycerol-3-phosphate acyltransferase converts LPA into phosphatidic acid (1,2-diacyl-sn-glycerol 3-phosphate) by esterifying an acyl-group to the sn-2 position of the glycerol backbone. Next, magnesium-dependent phosphatidate phosphatase catalyzes the conversion of phosphatidic acid into diacylglycerol. Last, the enzyme diacylglycerol O-acyltransferase synthesizes triacylglycerol from diacylglycerol and a fatty acyl-CoA.

## Reactions and transport
1. NADH + Dihydroxyacetone phosphate + Hydrogen Ion => NAD + Glycerol 3-phosphate; catalysed by Glycerol-3-phosphate dehydrogenase [NAD(+)], cytoplasmic (GPD1)
2. Isotetracosanoyl-CoA + Glycerol 3-phosphate => Coenzyme A + LPA(i-24:0/0:0); catalysed by Glycerol-3-phosphate acyltransferase 1, mitochondrial (GPAM)
3. Lauroyl-CoA + LPA(i-24:0/0:0) => Coenzyme A + PA(i-24:0/12:0); catalysed by 1-acyl-sn-glycerol-3-phosphate acyltransferase alpha (AGPAT1)
4. Water + PA(i-24:0/12:0) => DG(i-24:0/12:0/0:0) + Phosphate; catalysed by Phosphatidate phosphatase LPIN1 (LPIN1)
5. DG(i-24:0/12:0/0:0) + Decanoyl-CoA => Coenzyme A + TG(i-24:0/12:0/10:0); catalysed by Diacylglycerol O-acyltransferase 1 (DGAT1)

## Linked pathways
Glycolysis via Dihydroxyacetone phosphate

## Proteins
Glycerol-3-phosphate acyltransferase 1, mitochondrial (GPAM, Q9HCL2); Glycerol-3-phosphate dehydrogenase [NAD(+)], cytoplasmic (GPD1, P21695); 1-acyl-sn-glycerol-3-phosphate acyltransferase alpha (AGPAT1, Q99943); Diacylglycerol O-acyltransferase 1 (DGAT1, O75907); Phosphatidate phosphatase LPIN1 (LPIN1, Q14693)

## Metabolites
Coenzyme A; DG(i-24:0/12:0/0:0); Decanoyl-CoA; Dihydroxyacetone phosphate; Glycerol 3-phosphate; Hydrogen Ion; Isotetracosanoyl-CoA; LPA(i-24:0/0:0); Lauroyl-CoA; NAD; NADH; PA(i-24:0/12:0); Phosphate; TG(i-24:0/12:0/10:0); Water

## References
PMID 18238778, PMID 21873652, PMID 16214399, PMID 8944226, PMID 24549054, PMID 7772607, PMID 14702039, PMID 17974005

Pathway: De Novo Triacylglycerol Biosynthesis TG(i-24:0/12:0/10:0) (SMP0042479, PW043383)